Squalene and cholesterol synthesis in Enterococcus dispar ATCC 51266
Subsystem of AGORA 1.03 Enterococcus dispar ATCC 51266, a genome-scale metabolic model of Enterococcus dispar ATCC 51266. It holds 5 reactions and 6 genes.

1. Hydroxymethylglutaryl CoA synthase (HMGCOAS), EC 2.3.3.10
   Coenzyme A + proton + Hydroxymethylglutaryl-CoA <=> Acetoacetyl-CoA + Acetyl-CoA + Water  (cytosol)
   Genes: g.29867.CDS.66

2. Mevalonate Kinase (ATP) Cytosol (MEVK1c)
   ATP + (R)-mevalonate => (R)-5-phosphonatomevalonate(3-) + ADP + proton  (cytosol)
   Genes: g.29867.CDS.1783 or g.29867.CDS.2078

3. Phosphomevalonate Kinase, Cytosol (PMEVKc)
   (R)-5-phosphonatomevalonate(3-) + ATP => (R)-5-Diphosphomevalonate + ADP  (cytosol)
   Genes: g.29867.CDS.1068

4. Diphosphomevalonate Decarboxylase, Cytosol (DPMVDc)
   (R)-5-Diphosphomevalonate + ATP => ADP + carbon dioxide + Isopentenyl diphosphate + hydrogenphosphate  (cytosol)
   Genes: g.29867.CDS.1730

5. Isopentenyl-Diphosphate D-Isomerase (IPDDI), EC 5.3.3.2
   Isopentenyl diphosphate <=> Dimethylallyl diphosphate  (cytosol)
   Genes: g.29867.CDS.1988

Genes: g.29867.CDS.1730, g.29867.CDS.66, g.29867.CDS.1988, g.29867.CDS.1783, g.29867.CDS.2078, g.29867.CDS.1068